Limosilactobacillus_ingluviei_MAG_01__testmultiplegenomes.RAST.fbamodel (TheMEMOLab/SalmonMicrobialGenomeAtlas_SMGA): Phenylalanine, tyrosine and tryptophan biosynthesis
Organism: Limosilactobacillus ingluviei
12 reactions and 8 genes.
The model file names no subsystems; reactions are grouped by the subsystem or pathway that their identifiers have in BiGG, VMH, KEGG or MetaCyc, so a group may be only a fragment of its pathway.

- ATP + Shikimate => ADP + H+ + 3-phosphoshikimate in the cytosol_0. ATP:shikimate 3-phosphotransferase (EC 2.7.1.71), encoded by Limosilactobacillus_ingluviei_MAG_01__testmultiplegenomes.RAST.CDS.1153.
- Phosphoenolpyruvate + 3-phosphoshikimate <=> Phosphate + 5-O--1-Carboxyvinyl-3-phosphoshikimate in the cytosol_0. Phosphoenolpyruvate 3 phosphoshikimate 5 O 1 carboxyvinyl transferase (EC 2.5.1.19), encoded by Limosilactobacillus_ingluviei_MAG_01__testmultiplegenomes.RAST.CDS.1151.
- 5-O--1-Carboxyvinyl-3-phosphoshikimate => Phosphate + Chorismate in the cytosol_0. 5 O 1 Carboxyvinyl 3 phosphoshikimate phosphate lyase chorismate forming (EC 4.2.3.5), encoded by Limosilactobacillus_ingluviei_MAG_01__testmultiplegenomes.RAST.CDS.1149.
- NAD + Prephenate => NADH + CO2 + p-hydroxyphenylpyruvate in the cytosol_0. Prephenate:NAD+ oxidoreductase(decarboxylating) (EC 1.3.1.12), encoded by Limosilactobacillus_ingluviei_MAG_01__testmultiplegenomes.RAST.CDS.1152 or Limosilactobacillus_ingluviei_MAG_01__testmultiplegenomes.RAST.CDS.1151.
- NADP + Prephenate => NADPH + CO2 + p-hydroxyphenylpyruvate in the cytosol_0. Prephenate:NADP+ oxidoreductase(decarboxylating) (EC 1.3.1.13), encoded by Limosilactobacillus_ingluviei_MAG_01__testmultiplegenomes.RAST.CDS.1152.
- NADP + Shikimate <=> NADPH + H+ + 3-Dehydroshikimate in the cytosol_0. Shikimate NADP plus 3 oxidoreductase (EC 1.1.1.25, 1.1.1.282), encoded by Limosilactobacillus_ingluviei_MAG_01__testmultiplegenomes.RAST.CDS.1146.
- NAD + Shikimate <=> NADH + H+ + 3-Dehydroshikimate in the cytosol_0. shikimate:NAD+ 3-oxidoreductase (EC 1.1.1.-, 1.1.1.282), encoded by Limosilactobacillus_ingluviei_MAG_01__testmultiplegenomes.RAST.CDS.1146.
- NAD + Quinate <=> NADH + H+ + 5-Dehydroquinate in the cytosol_0. L quinate NAD plus 3 oxidoreductase (EC 1.1.1.24, 1.1.1.282), encoded by Limosilactobacillus_ingluviei_MAG_01__testmultiplegenomes.RAST.CDS.1146.
- 5-Dehydroquinate => H2O + 3-Dehydroshikimate in the cytosol_0. 3-Dehydroquinate hydro-lyase (EC 4.2.1.10), encoded by Limosilactobacillus_ingluviei_MAG_01__testmultiplegenomes.RAST.CDS.1147.
- NADP + Quinate <=> NADPH + H+ + 5-Dehydroquinate in the cytosol_0. L-quinate:NADP+ 3-oxidoreductase (EC 1.1.1.282), encoded by Limosilactobacillus_ingluviei_MAG_01__testmultiplegenomes.RAST.CDS.1146.
- H2O + Phosphoenolpyruvate + D-Erythrose4-phosphate => Phosphate + DAHP in the cytosol_0. Phosphoenolpyruvate D erythrose 4 phosphate C 1 carboxyvinyltransferase phosphate hydrolysing 2 carboxy 2 oxoethyl forming (EC 2.5.1.54, 4.1.2.15), encoded by Limosilactobacillus_ingluviei_MAG_01__testmultiplegenomes.RAST.CDS.1057.
- DAHP => Phosphate + 5-Dehydroquinate in the cytosol_0. 2 Dehydro 3 deoxy D arabino heptonate 7 phosphate phosphate lyase cyclyzing (EC 4.2.3.4), encoded by Limosilactobacillus_ingluviei_MAG_01__testmultiplegenomes.RAST.CDS.1058.